One subsystem of YL45 (AGStecher/OMM12-Resource), a genome-scale metabolic model of Turicimonas muris: 14 reactions.

1. Palmitoyl-CoA hydrolase, EC 3.1.2.2
   H2O + Palmitoyl-CoA → H+ + CoA + Palmitate  (cytosol)

2. decanoyl-CoA hydrolase, EC 3.1.2.2
   H2O + Decanoyl-CoA → H+ + CoA + Decanoate  (cytosol)

3. lauroyl-CoA hydrolase, EC 3.1.2.2
   H2O + Lauroyl-CoA → H+ + CoA + ddca  (cytosol)

4. myristoyl-CoA hydrolase, EC 3.1.2.2
   H2O + Myristoyl-CoA → H+ + CoA + Myristic acid  (cytosol)

5. Stearoyl-CoA hydrolase, EC 3.1.2.2
   H2O + strcoa → H+ + CoA + ocdca  (cytosol)

6. Icosanoyl-CoA hydrolase, EC 3.1.2.2
   H2O + Icosanoyl-CoA → 2 H+ + CoA + Arachidic acid  (cytosol)

7. Oleoyl-CoA hydrolase, EC 3.1.2.2
   H2O + Oleoyl-CoA → H+ + CoA + Oleate  (cytosol)

8. Linoleoyl-CoA hydrolase, EC 3.1.2.2
   H2O + Linoleoyl-CoA → 2 H+ + CoA + Linoleate  (cytosol)

9. rxn11713, EC 3.1.2.2
   H2O + alpha-Linolenoyl-CoA → 2 H+ + CoA + Linolenate  (cytosol)

10. rxn11714, EC 3.1.2.2
   H2O + (5Z,8Z,11Z,14Z,17Z)-Icosapentaenoyl-CoA → 2 H+ + CoA + Eicosapentaenoic acid  (cytosol)

11. rxn11715, EC 3.1.2.2
   H2O + (4Z,7Z,10Z,13Z,16Z,19Z)-Docosahexaenoyl-CoA → 2 H+ + CoA + Docosahexaenoic acid  (cytosol)

12. rxn11716, EC 3.1.2.2
   H2O + gamma-Linolenoyl-CoA → 2 H+ + CoA + Gamolenic acid  (cytosol)

13. rxn11717, EC 3.1.2.2
   H2O + 8,11,14-Icosatrienoyl-CoA → 2 H+ + CoA + 8,11,14-Icosatrienoate  (cytosol)

14. rxn11718, EC 3.1.2.2
   H2O + Arachidonyl-CoA → 2 H+ + CoA + Arachidonate  (cytosol)

Subsystem: oleate biosynthesis II (animals and fungi)